iSSON_1240 (pascalaldo/bigg_models_data): Cofactor and Prosthetic Group Biosynthesis (part 1 of 2)
Organism: an organism or community that the file does not name
223 reactions and 177 genes.

reaction | equation | compartment | EC | gene rule | PMID
ACPS1: acyl-carrier protein synthase | CoA + apoprotein → Adenosine 3',5'-bisphosphate + H+ + acyl carrier protein | cytosol | 2.7.8.7 | SSON_3713 or SSON_2687 | -
ADCS: 4-amino-4-deoxychorismate synthase | L-Glutamine + chorismate → 4-amino-4-deoxychorismate + L-Glutamate | cytosol | 2.6.1.85 | SSON_3491 and SSON_1348 | -
ADCL: 4-aminobenzoate synthase | 4-amino-4-deoxychorismate → 4-Aminobenzoate + Pyruvate + H+ | cytosol | 4.1.3.38 | SSON_1116 | -
DHPS2: dihydropteroate synthase | 4-Aminobenzoate + 6-hydroxymethyl-dihydropterin pyrophosphate → Diphosphate + Dihydropteroate | cytosol | 2.5.1.15 | SSON_3325 | -
DHFS: dihydrofolate synthase | L-Glutamate + ATP + Dihydropteroate → 7,8-Dihydrofolate + ADP + H+ + Phosphate | cytosol | 6.3.2.12, 6.3.2.17 | SSON_2373 | -
DHFR: dihydrofolate reductase | NADPH + 7,8-Dihydrofolate + H+ ⇌ NADP+ + 5,6,7,8-Tetrahydrofolate | cytosol | 1.5.1.3 | SSON_1554 or SSON_0056 | -
DXPS: 1-deoxy-D-xylulose 5-phosphate synthase | Glyceraldehyde 3-phosphate + Pyruvate + H+ → 1-deoxy-D-xylulose 5-phosphate + CO2 | cytosol | 2.2.1.7 | SSON_0397 | -
DXPRIi: 1-deoxy-D-xylulose reductoisomerase | 1-deoxy-D-xylulose 5-phosphate + NADPH + H+ → 2-C-methyl-D-erythritol 4-phosphate + NADP+ | cytosol | 1.1.1.267 | SSON_0185 | -
MEPCT: 2-C-methyl-D-erythritol 4-phosphate cytidylyltransferase | 2-C-methyl-D-erythritol 4-phosphate + CTP + H+ → Diphosphate + 4-(cytidine 5'-diphospho)-2-C-methyl-D-erythritol | cytosol | 2.7.7.60 | SSON_2895 | -
CDPMEK: 4-(cytidine 5'-diphospho)-2-C-methyl-D-erythritol kinase | ATP + 4-(cytidine 5'-diphospho)-2-C-methyl-D-erythritol → 2-phospho-4-(cytidine 5'-diphospho)-2-C-methyl-D-erythritol + ADP + H+ | cytosol | 2.7.1.148 | SSON_1970 | -
MECDPS: 2-C-methyl-D-erythritol 2,4-cyclodiphosphate synthase | 2-phospho-4-(cytidine 5'-diphospho)-2-C-methyl-D-erythritol → CMP + 2-C-methyl-D-erythritol 2,4-cyclodiphosphate | cytosol | 4.6.1.12 | SSON_2894 | -
MECDPDH5: 2C-methyl-D-erythritol 2,4 cyclodiphosphate dehydratase | 2 Flavodoxin reduced + 2-C-methyl-D-erythritol 2,4-cyclodiphosphate + H+ → H2O + 2 flavodoxin semi oxidized + 1-hydroxy-2-methyl-2-(E)-butenyl 4-diphosphate | cytosol | - | (SSON_3048 and SSON_2597) or (SSON_0638 and SSON_2597) | -
DMPPS: 1-hydroxy-2-methyl-2-(E)-butenyl 4-diphosphate reductase (dmpp) | NADH + H+ + 1-hydroxy-2-methyl-2-(E)-butenyl 4-diphosphate → NAD+ + Dimethylallyl diphosphate + H2O | cytosol | 1.17.1.2 | SSON_0034 | -
DMATT: dimethylallyltranstransferase | Isopentenyl diphosphate + Dimethylallyl diphosphate → Diphosphate + Geranyl diphosphate | cytosol | 2.5.1.1 | SSON_0398 | -
GRTT: geranyltranstransferase | Isopentenyl diphosphate + Geranyl diphosphate → Diphosphate + Farnesyl diphosphate | cytosol | 2.5.1.10 | SSON_0398 | -
HEMEOS: Heme O synthase | Farnesyl diphosphate + Protoheme + H2O → Diphosphate + Heme O | cytosol | 2.5.1.- | SSON_0411 | -
OCTDPS: Octaprenyl pyrophosphate synthase | 5 Isopentenyl diphosphate + Farnesyl diphosphate → 5 Diphosphate + all-trans-Octaprenyl diphosphate | cytosol | 2.5.1.90 | SSON_3335 | -
DHNAOT4: 1,4-dihydroxy-2-naphthoate octaprenyltransferase | 1,4-Dihydroxy-2-naphthoate + H+ + all-trans-Octaprenyl diphosphate → CO2 + Diphosphate + 2-Demethylmenaquinol 8 | cytosol | 2.5.1.74 | SSON_4099 | -
AMMQLT8: S-adenosylmethione:2-demthylmenaquinole methyltransferase (menaquinone 8) | S-Adenosyl-L-methionine + 2-Demethylmenaquinol 8 → Menaquinol 8 + S-Adenosyl-L-homocysteine + H+ | cytosol | 2.1.1.163 | SSON_4008 | -
HBZOPT: Hydroxybenzoate octaprenyltransferase | 4-Hydroxybenzoate + all-trans-Octaprenyl diphosphate → Diphosphate + 3-Octaprenyl-4-hydroxybenzoate | cytosol | 2.5.1.39 | SSON_4220 | -
OPHBDC: Octaprenyl-hydroxybenzoate decarboxylase | 3-Octaprenyl-4-hydroxybenzoate + H+ → CO2 + 2-Octaprenylphenol | cytosol | 4.1.1.98 | SSON_4016 and SSON_2369 | -
OPHHX: 2-Octaprenylphenol hydroxylase | 2-Octaprenylphenol + 0.5 O2 → 2-Octaprenyl-6-hydroxyphenol | cytosol | - | SSON_4010 | -
OHPHM: 2-octaprenyl-6-hydroxyphenol methylase | 2-Octaprenyl-6-hydroxyphenol + S-Adenosyl-L-methionine → 2-Octaprenyl-6-methoxyphenol + S-Adenosyl-L-homocysteine + H+ | cytosol | 2.1.1.222 | SSON_2290 | -
OMPHHX: 2-octaprenyl-6-methoxyphenol hydroxylase | 2-Octaprenyl-6-methoxyphenol + 0.5 O2 → 2-Octaprenyl-6-methoxy-1,4-benzoquinol | cytosol | - | SSON_3060 | -
OMBZLM: 2-Octaprenyl-6-methoxy-benzoquinol methylase | 2-Octaprenyl-6-methoxy-1,4-benzoquinol + S-Adenosyl-L-methionine → S-Adenosyl-L-homocysteine + H+ + 2-Octaprenyl-3-methyl-6-methoxy- 1,4-benzoquinol | cytosol | 2.1.1.201 | SSON_4008 | -
OMMBLHX: 2-Octaprenyl-3-methyl-6-methoxy-1,4-benzoquinol hydroxylase | 2-Octaprenyl-3-methyl-6-methoxy- 1,4-benzoquinol + 0.5 O2 → 2-Octaprenyl-3-methyl-5-hydroxy-6-methoxy-1,4-benzoquinol | cytosol | - | SSON_0616 | -
DMQMT: 3-Dimethylubiquinonol 3-methyltransferase | 2-Octaprenyl-3-methyl-5-hydroxy-6-methoxy-1,4-benzoquinol + S-Adenosyl-L-methionine → S-Adenosyl-L-homocysteine + Ubiquinol-8 + H+ | cytosol | 2.1.1.64 | SSON_2290 | -
OMMBLHX3: 2-Octaprenyl-3-methyl-6-methoxy-1,4-benzoquinol hydroxylase (anaerobic) | NAD+ + 2 ATP + 2-Octaprenyl-3-methyl-6-methoxy- 1,4-benzoquinol + 3 H2O → 2-Octaprenyl-3-methyl-5-hydroxy-6-methoxy-1,4-benzoquinol + NADH + 2 ADP + 2 Phosphate + 3 H+ | cytosol | - | - | -
OMPHHX3: 2-octaprenyl-6-methoxyphenol hydroxylase (anaerobic) | 2 ATP + 2-Octaprenyl-6-methoxyphenol + NAD+ + 3 H2O → 2 ADP + NADH + 3 H+ + 2-Octaprenyl-6-methoxy-1,4-benzoquinol + 2 Phosphate | cytosol | - | - | -
OPHHX3: 2-Octaprenylphenol hydroxylase (anaerobic) | 2-Octaprenylphenol + NAD+ + 2 ATP + 3 H2O → 2-Octaprenyl-6-hydroxyphenol + 2 Phosphate + 2 ADP + NADH + 3 H+ | cytosol | - | - | -
UDCPDPS: Undecaprenyl diphosphate synthase | 8 Isopentenyl diphosphate + Farnesyl diphosphate → 8 Diphosphate + Undecaprenyl diphosphate | cytosol | 2.5.1, 2.5.1.31, 2.5.1. | SSON_0186 | -
IPDDI: isopentenyl-diphosphate D-isomerase | Isopentenyl diphosphate ⇌ Dimethylallyl diphosphate | cytosol | 5.3.3.2 | SSON_3042 | -
IPDPS: 1-hydroxy-2-methyl-2-(E)-butenyl 4-diphosphate reductase (ipdp) | NADH + H+ + 1-hydroxy-2-methyl-2-(E)-butenyl 4-diphosphate → NAD+ + Isopentenyl diphosphate + H2O | cytosol | 1.17.1.2 | SSON_0034 | -
MECDPDH2: 2C methyl D erythritol 2 4 cyclodiphosphate dehydratase | NADH + 2-C-methyl-D-erythritol 2,4-cyclodiphosphate → NAD+ + 1-hydroxy-2-methyl-2-(E)-butenyl 4-diphosphate + H2O | cytosol | - | SSON_2597 | -
PDX5PS: Pyridoxine 5'-phosphate synthase | 1-deoxy-D-xylulose 5-phosphate + NAD+ + O-Phospho-4-hydroxy-L-threonine → CO2 + Phosphate + NADH + H+ + Pyridoxine 5'-phosphate + 2 H2O | cytosol | - | SSON_0060 and SSON_2688 | -
PDX5PO2: pyridoxine 5'-phosphate oxidase (anaerboic | NAD+ + Pyridoxine 5'-phosphate → Pyridoxal 5'-phosphate + NADH + H+ | cytosol | - | - | -
ALATA_D2: D-alanine transaminase | Pyridoxal 5'-phosphate + D-Alanine → Pyridoxamine 5'-phosphate + Pyruvate | cytosol | - | SSON_2634 or SSON_0856 | -
HYPOE: hypothetical enyme | Pyridoxamine 5'-phosphate + H2O → Pyridoxamine + Phosphate | cytosol | 3.1.3.74 | - | -
PYDAMK: pyridoxamine kinase | ATP + Pyridoxamine → Pyridoxamine 5'-phosphate + ADP + H+ | cytosol | 2.7.1.35 | SSON_2508 | -
PYAM5PO: pyridoxamine 5'-phosphate oxidase | Pyridoxamine 5'-phosphate + H2O + O2 → Hydrogen peroxide + Pyridoxal 5'-phosphate + Ammonium | cytosol | 1.4.3.5 | SSON_1518 | -
ALATA_L2: alanine transaminase | Pyridoxal 5'-phosphate + L-Alanine → Pyridoxamine 5'-phosphate + Pyruvate | cytosol | - | SSON_0856 or SSON_2634 | -
PYDXPP: Pyridoxal 5-phosphate phosphatase | Pyridoxal 5'-phosphate + H2O → Pyridoxal + Phosphate | cytosol | 3.1.3.74 | SSON_0434 or SSON_4000 | -
PYDXK: pyridoxal kinase | ATP + Pyridoxal → Pyridoxal 5'-phosphate + ADP + H+ | cytosol | 2.7.1.35 | SSON_1520 or SSON_2508 | -
PDX5POi: pyridoxine 5'-phosphate oxidase | Pyridoxine 5'-phosphate + O2 → Hydrogen peroxide + Pyridoxal 5'-phosphate | cytosol | 1.4.3.5 | SSON_1518 | -
PDXPP: Pyridoxine 5 phosphate phosphatase | Pyridoxine 5'-phosphate + H2O → Pyridoxine + Phosphate | cytosol | 3.1.3.74 | - | -
PYDXNK: pyridoxine kinase | ATP + Pyridoxine → ADP + Pyridoxine 5'-phosphate + H+ | cytosol | 2.7.1.35 | SSON_2508 | -
THZPSN3: thiazole phosphate synthesis | 1-deoxy-D-xylulose 5-phosphate + IscS with bound sulfur + NADPH + dehydroglycine + ATP + H+ → CO2 + AMP + NADP+ + 2 H2O + Diphosphate + 4-Methyl-5-(2-phosphoethyl)-thiazole + IscS sulfur acceptor protein | cytosol | - | SSON_2612 and SSON_4165 and SSON_4162 and SSON_0400 and SSON_4164 | -
TMPPP: thiamine-phosphate diphosphorylase | 2-Methyl-4-amino-5-hydroxymethylpyrimidine diphosphate + 4-Methyl-5-(2-phosphoethyl)-thiazole + H+ → Diphosphate + Thiamin monophosphate | cytosol | 2.5.1.3 | SSON_4166 | -
TMPK: thiamine-phosphate kinase | ATP + Thiamin monophosphate → Thiamine diphosphate + ADP | cytosol | 2.7.4.16 | SSON_0394 | -
TDP: thiamin pyrophosphatase | Thiamine diphosphate + H2O → H+ + Thiamin monophosphate + Phosphate | cytosol | 3.6.1, 3.6.1.-, 3.6.1.15 | SSON_1152 | -
ThDPAT: ThDP adenylyl transferase | Thiamine diphosphate + ADP + H+ → adenosine thiamine triphosphate + Phosphate | cytosol | 2.7.7 | - | -
ICYSDS: ISC Cysteine desulfuration | IscS sulfur acceptor protein + L-Cysteine → L-Alanine + IscS with bound sulfur | cytosol | - | SSON_2612 | -
AOXSr2: 8-amino-7-oxononanoate synthase | L-Alanine + Pimeloyl-[acyl-carrier protein] → CO2 + 8-Amino-7-oxononanoate + acyl carrier protein | cytosol | 2.3.1.47 | SSON_0755 | -
AMAOTr: adenosylmethionine-8-amino-7-oxononanoate transaminase | S-Adenosyl-L-methionine + 8-Amino-7-oxononanoate ⇌ S-Adenosyl-4-methylthio-2-oxobutanoate + 7,8-Diaminononanoate | cytosol | 2.6.1.62 | SSON_0753 | -
DBTS: dethiobiotin synthase | CO2 + ATP + 7,8-Diaminononanoate → ADP + 3 H+ + Phosphate + Dethiobiotin | cytosol | 6.3.3.3 | SSON_0757 | -
BTS5: Biotin synthase | Dethiobiotin + [2Fe-2S] iron-sulfur cluster + S-Adenosyl-L-methionine → Biotin + 5'-Deoxyadenosine + L-Methionine + [2Fe-1S] desulfurated iron-sulfur cluster + H+ | cytosol | - | SSON_0754 | -
I2FE2SR: ISC [2Fe-2S] regeneration | IscU scaffold protein + IscS with bound sulfur + [2Fe-1S] desulfurated iron-sulfur cluster → 4 H+ + IscS sulfur acceptor protein + IscU with bound [2Fe-2S] cluster | cytosol | - | SSON_2612 and SSON_2611 | -
I2FE2SS2: ISC [2Fe-2S] Synthesis II | FADH2 + 2 IscS with bound sulfur + 2 Fe2+ + IscU with bound [2Fe-2S] cluster → FAD + 2 IscS sulfur acceptor protein + IscU with two bound [2Fe-2S] clusters + 6 H+ | cytosol | - | SSON_3980 and SSON_2612 and SSON_2611 | -
I4FE4SR: ISC [4Fe-4S] Reduction | FADH2 + 2 H+ + IscU with two bound [2Fe-2S] clusters → FAD + IscU with bound [4Fe-4S] cluster | cytosol | - | SSON_2611 | -
I4FE4ST: ISC [4Fe-4S] Transfer | IscU with bound [4Fe-4S] cluster + 4 H+ → IscU scaffold protein + [4Fe-4S] iron-sulfur cluster | cytosol | - | SSON_2610 and SSON_2611 | -
FESD1s: iron-sulfur cluster damage (peroxide, spontaneous) | Hydrogen peroxide + 2 [4Fe-4S] iron-sulfur cluster + 2 H+ → 2 H2O + 2 [3Fe-4S] damaged iron-sulfur cluster + 2 Fe3+ | cytosol | - | none (spontaneous) | -
FESR: iron-sulfur cluster repair | Fe2+ + [3Fe-4S] damaged iron-sulfur cluster → [4Fe-4S] iron-sulfur cluster | cytosol | - | SSON_4394 | -
FESD2s: iron-sulfur cluster damage (nitrous oxide, spontaneous) | 2 Nitric oxide + 2 [4Fe-4S] iron-sulfur cluster + 2 H+ → Nitrous oxide + H2O + 2 [3Fe-4S] damaged iron-sulfur cluster + 2 Fe3+ | cytosol | - | none (spontaneous) | -
FE3Ri: Fe(III) reduction | FADH2 + 2 Fe3+ → FAD + 2 H+ + 2 Fe2+ | cytosol | - | SSON_4017 | -
FCLT: Ferrochelatase | Fe2+ + Protoporphyrin → Protoheme + 2 H+ | cytosol | 4.99.1.1 | SSON_0462 | -
I2FE2SS: ISC [2Fe-2S] Synthesis | IscU scaffold protein + FADH2 + 2 IscS with bound sulfur + 2 Fe2+ → FAD + 6 H+ + 2 IscS sulfur acceptor protein + IscU with bound [2Fe-2S] cluster | cytosol | - | SSON_3980 and SSON_2612 and SSON_2611 | -
I2FE2ST: ISC [2Fe-2S] Transfer | 4 H+ + IscU with bound [2Fe-2S] cluster → IscU scaffold protein + [2Fe-2S] iron-sulfur cluster | cytosol | - | SSON_2610 and SSON_2611 | -
S2FE2SS: SUF [2Fe-2S] Synthesis | SufBCD scaffold complex + FADH2 + 2 Fe2+ + 2 SufSE with bound sulfur + H2O + ATP → FAD + ADP + SufBCD with bound [2Fe-2S] cluster + 2 SufSE sulfur acceptor complex + 7 H+ + Phosphate | cytosol | - | SSON_3980 and SSON_1473 and SSON_1474 and SSON_1475 and SSON_1477 and SSON_1476 | -
S2FE2SS2: SUF [2Fe-2S] Synthesis II | FADH2 + ATP + SufBCD with bound [2Fe-2S] cluster + 2 SufSE with bound sulfur + H2O + 2 Fe2+ → SufBCD with two bound [2Fe-2S] clusters + FAD + Phosphate + 7 H+ + ADP + 2 SufSE sulfur acceptor complex | cytosol | - | SSON_3980 and SSON_1473 and SSON_1474 and SSON_1475 and SSON_1477 and SSON_1476 | -
S4FE4SR: SUF [4Fe-4S] Reduction | SufBCD with two bound [2Fe-2S] clusters + FADH2 + 2 H+ → FAD + SufBCD with bound [4Fe-4S] cluster | cytosol | - | SSON_1473 and SSON_1474 and SSON_1475 | -
S4FE4ST: SUF [4Fe-4S] Transfer | 4 H+ + SufBCD with bound [4Fe-4S] cluster → [4Fe-4S] iron-sulfur cluster + SufBCD scaffold complex | cytosol | - | SSON_1472 and SSON_1473 and SSON_1474 and SSON_1475 | -
LIPOS: Lipoate synthase | NAD+ + [4Fe-4S] iron-sulfur cluster + octanoate (protein bound) + 2 S-Adenosyl-L-methionine + H+ → lipoate (protein bound) + 2 5'-Deoxyadenosine + 2 L-Methionine + [2Fe-2S] iron-sulfur cluster + NADH + 2 Fe2+ | cytosol | - | SSON_0582 | -
5DOAN: 5'-deoxyadenosine nuclosidase | 5'-Deoxyadenosine + H2O → Adenine + 5'-deoxyribose | cytosol | - | SSON_0171 | -
SHCHF: sirohydrochlorin ferrochelatase | sirohydrochlorin + Fe2+ → Siroheme + 3 H+ | cytosol | 4.99.1.4 | SSON_3499 | -
S2FE2SR: SUF [2Fe-2S] regeneration | ATP + SufBCD scaffold complex + [2Fe-1S] desulfurated iron-sulfur cluster + SufSE with bound sulfur + H2O → ADP + SufBCD with bound [2Fe-2S] cluster + 5 H+ + Phosphate + SufSE sulfur acceptor complex | cytosol | - | SSON_1473 and SSON_1474 and SSON_1475 and SSON_1477 and SSON_1476 | -
S2FE2ST: SUF [2Fe-2S] Transfer | SufBCD with bound [2Fe-2S] cluster + 4 H+ → SufBCD scaffold complex + [2Fe-2S] iron-sulfur cluster | cytosol | - | SSON_1472 and SSON_1473 and SSON_1474 and SSON_1475 | -
SCYSDS: SUF Cysteine desulfuration | L-Cysteine + SufSE sulfur acceptor complex → L-Alanine + SufSE with bound sulfur | cytosol | - | SSON_1477 and SSON_1476 | -
MOADSUx: MoaD sulfuration (nadh, assumed) | MoaD Protein with bound AMP + IscS with bound sulfur + NADH → IscS sulfur acceptor protein + NAD+ + AMP + MoaD Protein with thiocarboxylate | cytosol | - | SSON_2612 and SSON_0763 | -
MPTS: molybdopterin synthase | Cu2+ + cyclic pyranopterin monophosphate + 2 MoaD Protein with thiocarboxylate → 2 MoaD Protein with carboxylate + 5 H+ + molybdopterin | cytosol | - | SSON_0763 and SSON_0764 | -
MPTSS: molybdopterin synthase sulfurylase | MoaD Protein with carboxylate + ATP + H+ → MoaD Protein with bound AMP + Diphosphate | cytosol | - | SSON_0808 | -
MPTAT: molybdopterin adenylyltransferase | ATP + molybdopterin + H+ → adenylated molybdopterin + Diphosphate | cytosol | 2.7.7.75 | SSON_0010 | -
BMOCOS: bis-molybdenum cofactor synthase | adenylated molybdopterin + molybdenum cofactor → AMP + bis-molybdenum cofactor + Cu2+ | cytosol | - | SSON_0809 | -
BMOGDS1: bis-molybdopterin guanine dinucleotide synthase (single GDP) | H+ + bis-molybdenum cofactor + GTP → Diphosphate + bis-molybdopterin mono-guanine dinucleotide | cytosol | - | SSON_4029 or (SSON_4029 and SSON_4028) | -
BMOGDS2: bis-molybdopterin guanine dinucleotide synthase | H+ + bis-molybdopterin mono-guanine dinucleotide + GTP → Diphosphate + bis-molybdopterin guanine dinucleotide | cytosol | - | SSON_4029 or (SSON_4029 and SSON_4028) | -
BWCOS: tungsten bispterin cofactor synthase | adenylated molybdopterin + tungsten binding cofactor → AMP + tungsten bispterin cofactor + Cu2+ | cytosol | - | SSON_0809 | -
BWCOGDS1: tungsten bispterin guanine dinucleotide synthase (single GDP) | tungsten bispterin cofactor + GTP + H+ → Diphosphate + tungsten bispterin cofactor mono-guanine dinucleotide | cytosol | - | SSON_4029 or (SSON_4029 and SSON_4028) | -
BWCOGDS2: tungsten bispterin guanine dinucleotide synthase | GTP + tungsten bispterin cofactor mono-guanine dinucleotide + H+ → Diphosphate + tungsten bispterin cofactor guanine dinucleotide | cytosol | - | SSON_4029 or (SSON_4029 and SSON_4028) | -
MOCOS: molybdenum cofactor synthase | Molybdate + adenylated molybdopterin + 2 H+ → molybdenum cofactor + AMP + H2O + Cu2+ | cytosol | - | SSON_0809 | -
MOCDS: molybdopterin cytidine dinucleotide synthase | molybdenum cofactor + CTP + H+ → Diphosphate + molybdopterin cytosine dinucleotide | cytosol | - | SSON_3028 | -
MOGDS: molybdopterin guanine dinucleotide synthase | molybdenum cofactor + H+ + GTP → molybdopterin guanine dinucleotide + Diphosphate | cytosol | - | SSON_4029 or (SSON_4029 and SSON_4028) | -
WCOS: tungsten pterin cofactor synthase | adenylated molybdopterin + tungstate + 2 H+ → AMP + Cu2+ + tungsten binding cofactor + H2O | cytosol | - | SSON_0809 | -
THZPSN: thiazole phosphate synthesis | 1-deoxy-D-xylulose 5-phosphate + L-Tyrosine + ATP + L-Cysteine → CO2 + Diphosphate + AMP + L-Alanine + H+ + 4-Methyl-5-(2-phosphoethyl)-thiazole + H2O + 4-Hydroxy-benzyl-alcohol | cytosol | - | SSON_2612 and SSON_4165 and (SSON_4162 and SSON_4163) and SSON_0400 and SSON_4164 | -
GLUCYS: gamma-glutamylcysteine synthetase | ATP + L-Cysteine + L-Glutamate → ADP + gamma-L-Glutamyl-L-cysteine + H+ + Phosphate | cytosol | 6.3.2.2 | SSON_2832 | -
GTHS: glutathione synthetase | ATP + Glycine + gamma-L-Glutamyl-L-cysteine → Reduced glutathione + ADP + H+ + Phosphate | cytosol | 6.3.2.3 | SSON_3101 | -
FALGTHLs: formaldehyde glutathione ligase (spontaneous) | Formaldehyde + Reduced glutathione ⇌ hydroxymethylglutathione | cytosol | 4.4.1.22 | none (spontaneous) | -
FALDH2: formaldehyde dehydrogenase | NAD+ + hydroxymethylglutathione ⇌ S-Formylglutathione + NADH + H+ | cytosol | 1.1.1, 1.1.1.284 | SSON_0335 | -
SFGTHi: S-Formylglutathione hydralase | S-Formylglutathione + H2O → H+ + Reduced glutathione + Formate | cytosol | 3.1.2.12 | SSON_2210 or SSON_0334 | -
GTHOr: glutathione oxidoreductase | NADPH + Oxidized glutathione + H+ ⇌ 2 Reduced glutathione + NADP+ | cytosol | 1.8.1.7 | SSON_3735 | -
GLUTRS: Glutamyl-tRNA synthetase | ATP + L-Glutamate + tRNA (Glu) → Diphosphate + AMP + L-Glutamyl-tRNA(Glu) | cytosol | 6.1.1, 6.1.1.17, 6.1.1.24 | SSON_2491 | -
GLUTRR: glutamyl-tRNA reductase | NADPH + H+ + L-Glutamyl-tRNA(Glu) → L-Glutamate 1-semialdehyde + NADP+ + tRNA (Glu) | cytosol | 1.2.1.70 | SSON_1968 | -
G1SAT: glutamate-1-semialdehyde aminotransferase | L-Glutamate 1-semialdehyde ⇌ 5-Amino-4-oxopentanoate | cytosol | 5.4.3.8 | SSON_0166 | -
PPBNGS: porphobilinogen synthase | 2 5-Amino-4-oxopentanoate → Porphobilinogen + H+ + 2 H2O | cytosol | 4.2.1.24 | SSON_0347 | -
HMBS: hydroxymethylbilane synthase | 4 Porphobilinogen + H2O → Hydroxymethylbilane + 4 Ammonium | cytosol | 2.5.1.61, 4.3.1.8 | SSON_3977 | -
UPP3S: uroporphyrinogen-III synthase | Hydroxymethylbilane → Uroporphyrinogen III + H2O | cytosol | 4.2.1.75 | SSON_3976 | -
UPP3MT: uroporphyrinogen methyltransferase | Uroporphyrinogen III + 2 S-Adenosyl-L-methionine → dihydrosirohydrochlorin + 2 S-Adenosyl-L-homocysteine + H+ | cytosol | 2.1.1.107 | SSON_3975 or SSON_3499 | -